Reactions with no subsystem in Yarrowia lipolytica (part 5 of 10)
Subsystem of v4.1.2 (JBiaggi/GECKO), a genome-scale metabolic model of Yarrowia lipolytica. It holds 1998 reactions and 838 genes.

857. fatty-acid--CoA ligase (cerotic acid), lipid particle (y002218)
   28.3348 prot_Q6C5Q8 [cytoplasm] + CoA [lipid particle] + ATP [lipid particle] + cerotic acid [lipid particle] => diphosphate [lipid particle] + AMP [lipid particle] + hexacosanoyl-CoA [lipid particle]
   Genes: YALI0E16016g
   Evidence: PMID 22345606
   Note: Reaction included due to orthology and bidirectional BLAST with S. cerevisiae gene, added by getModelFromHomology

858. fatty-acid--CoA ligase (cerotic acid), lipid particle (reversible) (y002218_REV)
   28.2986 prot_Q6C5Q8 [cytoplasm] + diphosphate [lipid particle] + AMP [lipid particle] + hexacosanoyl-CoA [lipid particle] => CoA [lipid particle] + ATP [lipid particle] + cerotic acid [lipid particle]
   Genes: YALI0E16016g
   Evidence: PMID 22345606
   Note: Reaction included due to orthology and bidirectional BLAST with S. cerevisiae gene, added by getModelFromHomology

859. cerotic acid transport, ER membrane-lipid particle (reversible) (y003684_REV)
   cerotic acid [lipid particle] => cerotic acid [endoplasmic reticulum membrane]
   Note: Modeling reaction required for intercellular transport, gene unknown

860. cerotic acid transport, cell envelope-ER membrane (reversible) (y003902_REV)
   cerotic acid [endoplasmic reticulum membrane] => cerotic acid [cell envelope]
   Note: Modeling reaction required for intercellular transport, gene unknown

861. cerotic acid transport, cell envelope-ER membrane (y003902)
   cerotic acid [cell envelope] => cerotic acid [endoplasmic reticulum membrane]
   Note: Modeling reaction required for intercellular transport, gene unknown

862. cerotic acid transport, ER membrane-ER (y003938)
   cerotic acid [endoplasmic reticulum membrane] => cerotic acid [endoplasmic reticulum]
   Note: Modeling reaction required for intercellular transport, gene unknown

863. cerotic acid transport, ER membrane-ER (reversible) (y003938_REV)
   cerotic acid [endoplasmic reticulum] => cerotic acid [endoplasmic reticulum membrane]
   Note: Modeling reaction required for intercellular transport, gene unknown

864. hexacosanoyl-CoA transport, lipid particle-cytoplasm (y003600)
   hexacosanoyl-CoA [lipid particle] => hexacosanoyl-CoA [cytoplasm]
   Note: Modeling reaction required for intercellular transport, gene unknown

865. hexacosanoyl-CoA transport (y001833)
   hexacosanoyl-CoA [cytoplasm] => hexacosanoyl-CoA [endoplasmic reticulum]
   Note: Modeling reaction required for intercellular transport, gene unknown

866. hexacosanoyl-CoA transport (reversible) (y001833_REV)
   hexacosanoyl-CoA [endoplasmic reticulum] => hexacosanoyl-CoA [cytoplasm]
   Note: Modeling reaction required for intercellular transport, gene unknown

867. hexacosanoyl-CoA transport, cytoplasm-ER membrane (y003524)
   hexacosanoyl-CoA [cytoplasm] => hexacosanoyl-CoA [endoplasmic reticulum membrane]
   Note: Modeling reaction required for intercellular transport, gene unknown

868. hexacosanoyl-CoA transport, cytoplasm-ER membrane (reversible) (y003524_REV)
   hexacosanoyl-CoA [endoplasmic reticulum membrane] => hexacosanoyl-CoA [cytoplasm]
   Note: Modeling reaction required for intercellular transport, gene unknown

869. hexacosanoyl-CoA transport, lipid particle-cytoplasm (reversible) (y003600_REV)
   hexacosanoyl-CoA [cytoplasm] => hexacosanoyl-CoA [lipid particle]
   Note: Modeling reaction required for intercellular transport, gene unknown

870. hexacosanoyl-CoA transport, cell envelope-cytoplasm (reversible) (y003615_REV)
   hexacosanoyl-CoA [cytoplasm] => hexacosanoyl-CoA [cell envelope]
   Note: Modeling reaction required for intercellular transport, gene unknown

871. hexacosanoyl-CoA transport, cell envelope-cytoplasm (y003615)
   hexacosanoyl-CoA [cell envelope] => hexacosanoyl-CoA [cytoplasm]
   Note: Modeling reaction required for intercellular transport, gene unknown

872. fatty-acid--CoA ligase (octadecadienoate), peroxisome (y300012), EC 6.2.1.3
   linoleate [peroxisome] + 21.0955 prot_Q6C5Q8 [cytoplasm] + ATP [peroxisome] + CoA [peroxisome] => linoleoyl-CoA [peroxisome] + AMP [peroxisome] + diphosphate [peroxisome]
   Genes: YALI0E16016g
   Note: Manual curation from iYali4

873. fatty-acid--CoA ligase (octadecadienoate), peroxisome (reversible) (y300012_REV), EC 6.2.1.3
   linoleoyl-CoA [peroxisome] + 21.5441 prot_Q6C5Q8 [cytoplasm] + AMP [peroxisome] + diphosphate [peroxisome] => linoleate [peroxisome] + ATP [peroxisome] + CoA [peroxisome]
   Genes: YALI0E16016g
   Note: Manual curation from iYali4

874. usage_prot_Q6C5R4
   prot_pool => prot_Q6C5R4  (cytoplasm)
   Genes: YALI0E15840g

875. usage_prot_Q6C5R5
   => prot_Q6C5R5  (cytoplasm)
   Genes: YALI0E15818g

876. usage_prot_Q6C5R8
   => prot_Q6C5R8  (cytoplasm)
   Genes: YALI0E15730g

877. usage_prot_Q6C5R9
   prot_pool => prot_Q6C5R9  (cytoplasm)
   Genes: YALI0E15708g

878. usage_prot_Q6C5S9
   => prot_Q6C5S9  (cytoplasm)
   Genes: YALI0E15488g

879. usage_prot_Q6C5T9
   => prot_Q6C5T9  (cytoplasm)
   Genes: YALI0E15224g

880. usage_prot_Q6C5U1
   => prot_Q6C5U1  (cytoplasm)
   Genes: YALI0E15180g

881. usage_prot_Q6C5V2
   => prot_Q6C5V2  (cytoplasm)
   Genes: YALI0E14949g

882. usage_prot_Q6C5V8
   => prot_Q6C5V8  (cytoplasm)
   Genes: YALI0E14751g

883. usage_prot_Q6C5V9
   => prot_Q6C5V9  (cytoplasm)
   Genes: YALI0E14729g

884. usage_prot_Q6C5W5
   => prot_Q6C5W5  (cytoplasm)
   Genes: YALI0E14597g

885. usage_prot_Q6C5X0
   => prot_Q6C5X0  (cytoplasm)
   Genes: YALI0E14443g

886. usage_prot_Q6C5X5
   => prot_Q6C5X5  (cytoplasm)
   Genes: YALI0E14322g

887. usage_prot_Q6C5X6
   => prot_Q6C5X6  (cytoplasm)
   Genes: YALI0E14256g

888. usage_prot_Q6C5X7
   prot_pool => prot_Q6C5X7  (cytoplasm)
   Genes: YALI0E14234g

889. taurcholate via ABC system (y001028)
   5.8015 prot_Q6C5X7 [cytoplasm] + ATP [cytoplasm] + H2O [cytoplasm] + taurocholic acid [cytoplasm] => ADP [cytoplasm] + H+ [cytoplasm] + phosphate [cytoplasm] + taurocholic acid [vacuole]
   Genes: YALI0E14234g
   Evidence: PMID 9182565
   Note: Reaction included due to bidirectional BLAST with S. cerevisiae gene, added by getModelFromHomology

890. usage_prot_Q6C5X9
   => prot_Q6C5X9  (cytoplasm)
   Genes: YALI0E14190g

891. usage_prot_Q6C5Y3
   prot_pool => prot_Q6C5Y3  (cytoplasm)
   Genes: YALI0E14102g

892. usage_prot_Q6C624
   => prot_Q6C624  (cytoplasm)
   Genes: YALI0E13123g

893. usage_prot_Q6C627
   => prot_Q6C627  (cytoplasm)
   Genes: YALI0E13057g

894. usage_prot_Q6C635
   prot_pool => prot_Q6C635  (cytoplasm)
   Genes: YALI0E12837g

895. usage_prot_Q6C638
   prot_pool => prot_Q6C638  (cytoplasm)
   Genes: YALI0E12683g

896. usage_prot_Q6C648
   => prot_Q6C648  (cytoplasm)
   Genes: YALI0E12463g

897. usage_prot_Q6C649
   prot_pool => prot_Q6C649  (cytoplasm)
   Genes: YALI0E12441g

898. usage_prot_Q6C664
   => prot_Q6C664  (cytoplasm)
   Genes: YALI0E12089g

899. usage_prot_Q6C673
   => prot_Q6C673  (cytoplasm)
   Genes: YALI0E11913g

900. usage_prot_Q6C682
   => prot_Q6C682  (cytoplasm)
   Genes: YALI0E11671g

901. usage_prot_Q6C690
   => prot_Q6C690  (cytoplasm)
   Genes: YALI0E11495g

902. usage_prot_Q6C695
   => prot_Q6C695  (cytoplasm)
   Genes: YALI0E11385g

903. usage_prot_Q6C6C3
   => prot_Q6C6C3  (cytoplasm)
   Genes: YALI0E10637g

904. usage_prot_Q6C6D3
   prot_pool => prot_Q6C6D3  (cytoplasm)
   Genes: YALI0E10417g

905. usage_prot_Q6C6D8
   => prot_Q6C6D8  (cytoplasm)
   Genes: YALI0E10307g

906. usage_prot_Q6C6E2
   => prot_Q6C6E2  (cytoplasm)
   Genes: YALI0E10219g

907. usage_prot_Q6C6E6
   => prot_Q6C6E6  (cytoplasm)
   Genes: YALI0E10144g

908. usage_prot_Q6C6F6
   => prot_Q6C6F6  (cytoplasm)
   Genes: YALI0E09933g

909. usage_prot_Q6C6H1
   prot_pool => prot_Q6C6H1  (cytoplasm)
   Genes: YALI0E09603g

910. usage_prot_Q6C6H5
   => prot_Q6C6H5  (cytoplasm)
   Genes: YALI0E09493g

911. usage_prot_Q6C6I2
   prot_pool => prot_Q6C6I2  (cytoplasm)
   Genes: YALI0E09306g

912. usage_prot_Q6C6J2
   prot_pool => prot_Q6C6J2  (cytoplasm)
   Genes: YALI0E09108g

913. usage_prot_Q6C6K9
   => prot_Q6C6K9  (cytoplasm)
   Genes: YALI0E08617g

914. usage_prot_Q6C6L9
   => prot_Q6C6L9  (cytoplasm)
   Genes: YALI0E08360g

915. usage_prot_Q6C6P0
   prot_pool => prot_Q6C6P0  (cytoplasm)
   Genes: YALI0E07766g

916. usage_prot_Q6C6P1
   => prot_Q6C6P1  (cytoplasm)
   Genes: YALI0E07744g

917. usage_prot_Q6C6P6
   => prot_Q6C6P6  (cytoplasm)
   Genes: YALI0E07535g

918. usage_prot_Q6C6Q4
   prot_pool => prot_Q6C6Q4  (cytoplasm)
   Genes: YALI0E07271g

919. usage_prot_Q6C6Q5
   => prot_Q6C6Q5  (cytoplasm)
   Genes: YALI0E07205g

920. usage_prot_Q6C6Q7
   prot_pool => prot_Q6C6Q7  (cytoplasm)
   Genes: YALI0E07161g

921. usage_prot_Q6C6R1
   => prot_Q6C6R1  (cytoplasm)
   Genes: YALI0E07073g

922. usage_prot_Q6C6T0
   prot_pool => prot_Q6C6T0  (cytoplasm)
   Genes: YALI0E06567g

923. usage_prot_Q6C6T4
   => prot_Q6C6T4  (cytoplasm)
   Genes: YALI0E06479g

924. usage_prot_Q6C6T5
   => prot_Q6C6T5  (cytoplasm)
   Genes: YALI0E06457g

925. usage_prot_Q6C6T7
   prot_pool => prot_Q6C6T7  (cytoplasm)
   Genes: YALI0E06413g

926. usage_prot_Q6C6U3
   prot_pool => prot_Q6C6U3  (cytoplasm)
   Genes: YALI0E06193g

927. usage_prot_Q6C6U9
   => prot_Q6C6U9  (cytoplasm)
   Genes: YALI0E06061g

928. usage_prot_Q6C6W3
   => prot_Q6C6W3  (cytoplasm)
   Genes: YALI0E05753g

929. usage_prot_Q6C6W7
   => prot_Q6C6W7  (cytoplasm)
   Genes: YALI0E05665g

930. usage_prot_Q6C6Y8
   => prot_Q6C6Y8  (cytoplasm)
   Genes: YALI0E05203g

931. usage_prot_Q6C6Z1
   => prot_Q6C6Z1  (cytoplasm)
   Genes: YALI0E05137g

932. usage_prot_Q6C6Z5
   => prot_Q6C6Z5  (cytoplasm)
   Genes: YALI0E05049g

933. usage_prot_Q6C6Z6
   => prot_Q6C6Z6  (cytoplasm)
   Genes: YALI0E05027g

934. usage_prot_Q6C6Z7
   => prot_Q6C6Z7  (cytoplasm)
   Genes: YALI0E05005g

935. usage_prot_Q6C700
   => prot_Q6C700  (cytoplasm)
   Genes: YALI0E04939g

936. usage_prot_Q6C704
   => prot_Q6C704  (cytoplasm)
   Genes: YALI0E04807g

937. usage_prot_Q6C706
   => prot_Q6C706  (cytoplasm)
   Genes: YALI0E04763g

938. usage_prot_Q6C731
   => prot_Q6C731  (cytoplasm)
   Genes: YALI0E04224g

939. usage_prot_Q6C737
   => prot_Q6C737  (cytoplasm)
   Genes: YALI0E04048g

940. usage_prot_Q6C741
   prot_pool => prot_Q6C741  (cytoplasm)
   Genes: YALI0E03960g

941. usage_prot_Q6C748
   prot_pool => prot_Q6C748  (cytoplasm)
   Genes: YALI0E03806g

942. usage_prot_Q6C773
   => prot_Q6C773  (cytoplasm)
   Genes: YALI0E03212g

943. usage_prot_Q6C776
   => prot_Q6C776  (cytoplasm)
   Genes: YALI0E03146g

944. usage_prot_Q6C780
   => prot_Q6C780  (cytoplasm)
   Genes: YALI0E03058g

945. usage_prot_Q6C791
   => prot_Q6C791  (cytoplasm)
   Genes: YALI0E02728g

946. usage_prot_Q6C793
   => prot_Q6C793  (cytoplasm)
   Genes: YALI0E02684g

947. usage_prot_Q6C7A4
   => prot_Q6C7A4  (cytoplasm)
   Genes: YALI0E02398g

948. usage_prot_Q6C7A8
   => prot_Q6C7A8  (cytoplasm)
   Genes: YALI0E02310g

949. usage_prot_Q6C7A9
   => prot_Q6C7A9  (cytoplasm)
   Genes: YALI0E02288g

950. usage_prot_Q6C7B1
   => prot_Q6C7B1  (cytoplasm)
   Genes: YALI0E02244g

951. usage_prot_Q6C7B5
   prot_pool => prot_Q6C7B5  (cytoplasm)
   Genes: YALI0E02156g

952. usage_prot_Q6C7B8
   => prot_Q6C7B8  (cytoplasm)
   Genes: YALI0E02090g

953. usage_prot_Q6C7C7
   prot_pool => prot_Q6C7C7  (cytoplasm)
   Genes: YALI0E01892g

954. usage_prot_Q6C7F4
   => prot_Q6C7F4  (cytoplasm)
   Genes: YALI0E01254g

955. usage_prot_Q6C7H3
   prot_pool => prot_Q6C7H3  (cytoplasm)
   Genes: YALI0E00836g

956. usage_prot_Q6C7I2
   => prot_Q6C7I2  (cytoplasm)
   Genes: YALI0E00638g

957. usage_prot_Q6C7I7
   => prot_Q6C7I7  (cytoplasm)
   Genes: YALI0E00528g

958. episteryl ester hydrolase (16:1), lipid particle (y003254_EXP_1), EC 3.1.1.13
   7.05215 prot_Q6C7I7 [cytoplasm] + H2O [lipid particle] + episteryl palmitoleate [lipid particle] => H+ [lipid particle] + palmitoleate [lipid particle] + episterol [lipid particle]
   Genes: YALI0E00528g
   Evidence: PMID 16835446
   Note: Reaction included due to orthology and bidirectional BLAST with S. cerevisiae gene, added by getModelFromHomology

959. episteryl ester hydrolase (18:1), lipid particle (y003255_EXP_1), EC 3.1.1.13
   7.00394 prot_Q6C7I7 [cytoplasm] + H2O [lipid particle] + episteryl oleate [lipid particle] => H+ [lipid particle] + oleate [lipid particle] + episterol [lipid particle]
   Genes: YALI0E00528g
   Evidence: PMID 16835446
   Note: Reaction included due to orthology and bidirectional BLAST with S. cerevisiae gene, added by getModelFromHomology

960. fecosteryl ester hydrolase (16:1), lipid particle (y003256_EXP_1), EC 3.1.1.13
   7.10695 prot_Q6C7I7 [cytoplasm] + H2O [lipid particle] + fecosteryl palmitoleate [lipid particle] => fecosterol [lipid particle] + H+ [lipid particle] + palmitoleate [lipid particle]
   Genes: YALI0E00528g
   Evidence: PMID 16835446
   Note: Reaction included due to orthology and bidirectional BLAST with S. cerevisiae gene, added by getModelFromHomology

961. fecosteryl ester hydrolase (18:1), lipid particle (y003257_EXP_1), EC 3.1.1.13
   7.07774 prot_Q6C7I7 [cytoplasm] + H2O [lipid particle] + fecosteryl oleate [lipid particle] => fecosterol [lipid particle] + H+ [lipid particle] + oleate [lipid particle]
   Genes: YALI0E00528g
   Evidence: PMID 16835446
   Note: Reaction included due to orthology and bidirectional BLAST with S. cerevisiae gene, added by getModelFromHomology

962. lanosteryl ester hydrolase (16:1), lipid particle (y003258_EXP_1), EC 3.1.1.13
   7.42444 prot_Q6C7I7 [cytoplasm] + H2O [lipid particle] + lanosteryl palmitoleate [lipid particle] => H+ [lipid particle] + palmitoleate [lipid particle] + lanosterol [lipid particle]
   Genes: YALI0E00528g
   Evidence: PMID 16835446
   Note: Reaction included due to orthology and bidirectional BLAST with S. cerevisiae gene, added by getModelFromHomology

963. lanosteryl ester hydrolase (18:1), lipid particle (y003259_EXP_1), EC 3.1.1.13
   7.35896 prot_Q6C7I7 [cytoplasm] + H2O [lipid particle] + lanosteryl oleate [lipid particle] => H+ [lipid particle] + oleate [lipid particle] + lanosterol [lipid particle]
   Genes: YALI0E00528g
   Evidence: PMID 16835446
   Note: Reaction included due to orthology and bidirectional BLAST with S. cerevisiae gene, added by getModelFromHomology

964. zymosteryl ester hydrolase (16:1), lipid particle (y003260_EXP_1), EC 3.1.1.13
   6.96776 prot_Q6C7I7 [cytoplasm] + H2O [lipid particle] + zymosteryl palmitoleate [lipid particle] => H+ [lipid particle] + zymosterol [lipid particle] + palmitoleate [lipid particle]
   Genes: YALI0E00528g
   Evidence: PMID 16835446
   Note: Reaction included due to orthology and bidirectional BLAST with S. cerevisiae gene, added by getModelFromHomology

965. zymosteryl ester hydrolase (18:1), lipid particle (y003261_EXP_1), EC 3.1.1.13
   6.94504 prot_Q6C7I7 [cytoplasm] + H2O [lipid particle] + zymosteryl oleate [lipid particle] => H+ [lipid particle] + zymosterol [lipid particle] + oleate [lipid particle]
   Genes: YALI0E00528g
   Evidence: PMID 16835446
   Note: Reaction included due to orthology and bidirectional BLAST with S. cerevisiae gene, added by getModelFromHomology

966. zymosteryl ester hydrolase (16:1), cell envelope (y003262_EXP_1), EC 3.1.1.13
   6.96776 prot_Q6C7I7 [cytoplasm] + H2O [cell envelope] + zymosteryl palmitoleate [cell envelope] => H+ [cell envelope] + zymosterol [cell envelope] + palmitoleate [cell envelope]
   Genes: YALI0E00528g
   Evidence: PMID 15632184
   Note: Reaction included due to orthology and bidirectional BLAST with S. cerevisiae gene, added by getModelFromHomology

967. zymosteryl ester hydrolase (18:1), cell envelope (y003263_EXP_1), EC 3.1.1.13
   6.94504 prot_Q6C7I7 [cytoplasm] + H2O [cell envelope] + zymosteryl oleate [cell envelope] => H+ [cell envelope] + zymosterol [cell envelope] + oleate [cell envelope]
   Genes: YALI0E00528g
   Evidence: PMID 15632184
   Note: Reaction included due to orthology and bidirectional BLAST with S. cerevisiae gene, added by getModelFromHomology

968. usage_prot_Q6C7J1
   => prot_Q6C7J1  (cytoplasm)
   Genes: YALI0E00418g

969. usage_prot_Q6C7J6
   => prot_Q6C7J6  (cytoplasm)
   Genes: YALI0E00264g

970. usage_prot_Q6C7J7
   prot_pool => prot_Q6C7J7  (cytoplasm)
   Genes: YALI0E00242g

971. usage_prot_Q6C7L2
   => prot_Q6C7L2  (cytoplasm)
   Genes: YALI0D27170g

972. usage_prot_Q6C7L4
   prot_pool => prot_Q6C7L4  (cytoplasm)
   Genes: YALI0D27126g

973. usage_prot_Q6C7L9
   prot_pool => prot_Q6C7L9  (cytoplasm)
   Genes: YALI0D27016g

974. usage_prot_Q6C7P9
   => prot_Q6C7P9  (cytoplasm)
   Genes: YALI0D26367g

975. usage_prot_Q6C7R0
   prot_pool => prot_Q6C7R0  (cytoplasm)
   Genes: YALI0D26147g

976. usage_prot_Q6C7R6
   prot_pool => prot_Q6C7R6  (cytoplasm)
   Genes: YALI0D25938g

977. usage_prot_Q6C7S1
   prot_pool => prot_Q6C7S1  (cytoplasm)
   Genes: YALI0D25828g

978. usage_prot_Q6C7T0
   prot_pool => prot_Q6C7T0  (cytoplasm)
   Genes: YALI0D25630g

979. usage_prot_Q6C7T3
   => prot_Q6C7T3  (cytoplasm)
   Genes: YALI0D25564g

980. usage_prot_Q6C7T7
   => prot_Q6C7T7  (cytoplasm)
   Genes: YALI0D25476g

981. usage_prot_Q6C7U6
   => prot_Q6C7U6  (cytoplasm)
   Genes: YALI0D25234g

982. usage_prot_Q6C7U9
   => prot_Q6C7U9  (cytoplasm)
   Genes: YALI0D25168g

983. usage_prot_Q6C7X2
   => prot_Q6C7X2  (cytoplasm)
   Genes: YALI0D24629g

984. usage_prot_Q6C7X3
   prot_pool => prot_Q6C7X3  (cytoplasm)
   Genes: YALI0D24607g

985. usage_prot_Q6C7Y1
   => prot_Q6C7Y1  (cytoplasm)
   Genes: YALI0D24431g

986. usage_prot_Q6C7Y2
   => prot_Q6C7Y2  (cytoplasm)
   Genes: YALI0D24409g

987. usage_prot_Q6C806
   => prot_Q6C806  (cytoplasm)
   Genes: YALI0D23815g

988. usage_prot_Q6C812
   prot_pool => prot_Q6C812  (cytoplasm)
   Genes: YALI0D23683g

989. usage_prot_Q6C814
   => prot_Q6C814  (cytoplasm)
   Genes: YALI0D23639g

990. usage_prot_Q6C823
   => prot_Q6C823  (cytoplasm)
   Genes: YALI0D23397g

991. usage_prot_Q6C826
   => prot_Q6C826  (cytoplasm)
   Genes: YALI0D23331g

992. usage_prot_Q6C844
   => prot_Q6C844  (cytoplasm)
   Genes: YALI0D22891g

993. usage_prot_Q6C846
   => prot_Q6C846  (cytoplasm)
   Genes: YALI0D22847g

994. usage_prot_Q6C859
   => prot_Q6C859  (cytoplasm)
   Genes: YALI0D22484g

995. usage_prot_Q6C868
   => prot_Q6C868  (cytoplasm)
   Genes: YALI0D22264g

996. usage_prot_Q6C877
   prot_pool => prot_Q6C877  (cytoplasm)
   Genes: YALI0D22022g

997. usage_prot_Q6C893
   => prot_Q6C893  (cytoplasm)
   Genes: YALI0D21604g

998. usage_prot_Q6C897
   => prot_Q6C897  (cytoplasm)
   Genes: YALI0D21530g

999. usage_prot_Q6C8C2
   prot_pool => prot_Q6C8C2  (cytoplasm)
   Genes: YALI0D20878g

1000. usage_prot_Q6C8C6
   => prot_Q6C8C6  (cytoplasm)
   Genes: YALI0D20768g

1001. usage_prot_Q6C8E6
   prot_pool => prot_Q6C8E6  (cytoplasm)
   Genes: YALI0D20262g

1002. usage_prot_Q6C8F2
   => prot_Q6C8F2  (cytoplasm)
   Genes: YALI0D20152g

1003. usage_prot_Q6C8F4
   prot_pool => prot_Q6C8F4  (cytoplasm)
   Genes: YALI0D20108g

1004. usage_prot_Q6C8G9
   prot_pool => prot_Q6C8G9  (cytoplasm)
   Genes: YALI0D19756g

1005. usage_prot_Q6C8I1
   => prot_Q6C8I1  (cytoplasm)
   Genes: YALI0D19426g

1006. usage_prot_Q6C8J1
   => prot_Q6C8J1  (cytoplasm)
   Genes: YALI0D19206g

1007. usage_prot_Q6C8J2
   prot_pool => prot_Q6C8J2  (cytoplasm)
   Genes: YALI0D19184g

1008. usage_prot_Q6C8J4
   => prot_Q6C8J4  (cytoplasm)
   Genes: YALI0D19140g

1009. usage_prot_Q6C8K4
   => prot_Q6C8K4  (cytoplasm)
   Genes: YALI0D18920g

1010. usage_prot_Q6C8M0
   prot_pool => prot_Q6C8M0  (cytoplasm)
   Genes: YALI0D18568g

1011. usage_prot_Q6C8M5
   => prot_Q6C8M5  (cytoplasm)
   Genes: YALI0D18458g

1012. usage_prot_Q6C8M8
   => prot_Q6C8M8  (cytoplasm)
   Genes: YALI0D18403g

1013. UDP-glucose:ergosterol glucosyltransferase (y001068), EC 2.4.1.173
   6.65315 prot_Q6C8M8 + ergosterol + UDP-D-glucose => ergosterol 3-beta-D-glucoside + H+ + UDP  (cytoplasm)
   Genes: YALI0D18403g
   Evidence: PMID 10224056
   Note: Reaction included due to orthology and bidirectional BLAST with S. cerevisiae gene, added by getModelFromHomology

1014. usage_prot_Q6C8M9
   prot_pool => prot_Q6C8M9  (cytoplasm)
   Genes: YALI0D18381g

1015. usage_prot_Q6C8N1
   => prot_Q6C8N1  (cytoplasm)
   Genes: YALI0D18337g

1016. usage_prot_Q6C8N4
   => prot_Q6C8N4  (cytoplasm)
   Genes: YALI0D18271g

1017. usage_prot_Q6C8Q1
   prot_pool => prot_Q6C8Q1  (cytoplasm)
   Genes: YALI0D17930g

1018. usage_prot_Q6C8Q3
   prot_pool => prot_Q6C8Q3  (cytoplasm)
   Genes: YALI0D17864g

1019. fatty-acid--CoA ligase (octadecadienoate), ER membrane (y300010)
   linoleate [endoplasmic reticulum membrane] + 0.824184 prot_Q6C8Q3 [cytoplasm] + CoA [endoplasmic reticulum membrane] + ATP [endoplasmic reticulum membrane] => linoleoyl-CoA [endoplasmic reticulum membrane] + AMP [endoplasmic reticulum membrane] + diphosphate [endoplasmic reticulum membrane]
   Genes: YALI0D17864g
   Note: Manual curation from iYali4

1020. fatty-acid--CoA ligase (octadecadienoate), ER membrane (reversible) (y300010_REV)
   linoleoyl-CoA [endoplasmic reticulum membrane] + 1.27118 prot_Q6C8Q3 [cytoplasm] + AMP [endoplasmic reticulum membrane] + diphosphate [endoplasmic reticulum membrane] => linoleate [endoplasmic reticulum membrane] + CoA [endoplasmic reticulum membrane] + ATP [endoplasmic reticulum membrane]
   Genes: YALI0D17864g
   Note: Manual curation from iYali4

1021. fatty-acid--CoA ligase (octadecadienoate), lipid particle (y300011)
   linoleate [lipid particle] + 0.824184 prot_Q6C8Q3 [cytoplasm] + CoA [lipid particle] + ATP [lipid particle] => linoleoyl-CoA [lipid particle] + diphosphate [lipid particle] + AMP [lipid particle]
   Genes: YALI0D17864g
   Note: Manual curation from iYali4

1022. fatty-acid--CoA ligase (octadecadienoate), lipid particle (reversible) (y300011_REV)
   linoleoyl-CoA [lipid particle] + 1.27118 prot_Q6C8Q3 [cytoplasm] + diphosphate [lipid particle] + AMP [lipid particle] => linoleate [lipid particle] + CoA [lipid particle] + ATP [lipid particle]
   Genes: YALI0D17864g
   Note: Manual curation from iYali4

1023. usage_prot_Q6C8Q4
   prot_pool => prot_Q6C8Q4  (cytoplasm)
   Genes: YALI0D17842g

1024. usage_prot_Q6C8R1
   prot_pool => prot_Q6C8R1  (cytoplasm)
   Genes: YALI0D17688g

1025. usage_prot_Q6C8R7
   prot_pool => prot_Q6C8R7  (cytoplasm)
   Genes: YALI0D17556g

1026. usage_prot_Q6C8R8
   => prot_Q6C8R8  (cytoplasm)
   Genes: YALI0D17534g

1027. 1-acyl-sn-gylcerol-3-phosphate acyltransferase (y000009_EXP_3), EC 2.3.1.51
   acyl-CoA [lipid particle] + 1-acyl-sn-glycerol 3-phosphate [lipid particle] + 0.00134603 prot_Q6C8R8 [cytoplasm] => phosphatidate [lipid particle] + CoA [lipid particle]
   Genes: YALI0D17534g
   Note: Reaction included due to bidirectional BLAST with S. cerevisiae gene, collapsed lipid metabolism

1028. usage_prot_Q6C8S0
   => prot_Q6C8S0  (cytoplasm)
   Genes: YALI0D17490g

1029. usage_prot_Q6C8S4
   prot_pool => prot_Q6C8S4  (cytoplasm)
   Genes: YALI0D17402g

1030. usage_prot_Q6C8T8
   => prot_Q6C8T8  (cytoplasm)
   Genes: YALI0D17072g

1031. usage_prot_Q6C8T9
   prot_pool => prot_Q6C8T9  (cytoplasm)
   Genes: YALI0D17050g

1032. usage_prot_Q6C8V1
   => prot_Q6C8V1  (cytoplasm)
   Genes: YALI0D16797g

1033. usage_prot_Q6C8V3
   => prot_Q6C8V3  (cytoplasm)
   Genes: YALI0D16753g

1034. usage_prot_Q6C8V7
   => prot_Q6C8V7  (cytoplasm)
   Genes: YALI0D16643g

1035. usage_prot_Q6C8W4
   prot_pool => prot_Q6C8W4  (cytoplasm)
   Genes: YALI0D16379g

1036. usage_prot_Q6C8W9
   => prot_Q6C8W9  (cytoplasm)
   Genes: YALI0D16269g

1037. 4-aminobenzoate synthase (y000067), EC 4.1.3.38
   0.342364 prot_Q6C8W9 + 4-amino-4-deoxychorismate => 4-aminobenzoate + H+ + pyruvate  (cytoplasm)
   Genes: YALI0D16269g
   Note: Reaction included due to orthology with S. cerevisiae gene, added by getModelFromHomology

1038. 4-aminobenzoate transport (y001605)
   4-aminobenzoate [cytoplasm] => 4-aminobenzoate [extracellular]
   Note: Modeling reaction required for intercellular transport, gene unknown

1039. 4-aminobenzoate transport (reversible) (y001605_REV)
   4-aminobenzoate [extracellular] => 4-aminobenzoate [cytoplasm]
   Note: Modeling reaction required for intercellular transport, gene unknown

1040. 4-aminobenzoate transport (y001606)
   4-aminobenzoate [cytoplasm] => 4-aminobenzoate [mitochondrion]
   Note: Modeling reaction required for intercellular transport, gene unknown

1041. 4-aminobenzoate transport (reversible) (y001606_REV)
   4-aminobenzoate [mitochondrion] => 4-aminobenzoate [cytoplasm]
   Note: Modeling reaction required for intercellular transport, gene unknown

1042. pyruvate transport (reversible) (y001254_REV)
   H+ [cytoplasm] + pyruvate [cytoplasm] => H+ [extracellular] + pyruvate [extracellular]
   Note: Reaction included due to orthology with S. cerevisiae gene, added by getModelFromHomology

1043. pyruvate transport (y001254)
   H+ [extracellular] + pyruvate [extracellular] => H+ [cytoplasm] + pyruvate [cytoplasm]
   Note: Reaction included due to orthology with S. cerevisiae gene, added by getModelFromHomology

1044. pyruvate transport (y002034)
   H+ [cytoplasm] + pyruvate [cytoplasm] => H+ [mitochondrion] + pyruvate [mitochondrion]
   Evidence: PMID 22628558
   Note: Reaction included due to orthology with S. cerevisiae gene, added by getModelFromHomology

1045. usage_prot_Q6C8Z4
   prot_pool => prot_Q6C8Z4  (cytoplasm)
   Genes: YALI0D15598g

1046. usage_prot_Q6C902
   => prot_Q6C902  (cytoplasm)
   Genes: YALI0D15422g

1047. usage_prot_Q6C903
   prot_pool => prot_Q6C903  (cytoplasm)
   Genes: YALI0D15400g

1048. usage_prot_Q6C909
   prot_pool => prot_Q6C909  (cytoplasm)
   Genes: YALI0D15268g

1049. usage_prot_Q6C924
   => prot_Q6C924  (cytoplasm)
   Genes: YALI0D14894g

1050. usage_prot_Q6C926
   => prot_Q6C926  (cytoplasm)
   Genes: YALI0D14850g

1051. usage_prot_Q6C928
   => prot_Q6C928  (cytoplasm)
   Genes: YALI0D14762g

1052. usage_prot_Q6C939
   => prot_Q6C939  (cytoplasm)
   Genes: YALI0D14476g

1053. usage_prot_Q6C946
   => prot_Q6C946  (cytoplasm)
   Genes: YALI0D14322g

1054. usage_prot_Q6C952
   => prot_Q6C952  (cytoplasm)
   Genes: YALI0D13970g

1055. usage_prot_Q6C968
   prot_pool => prot_Q6C968  (cytoplasm)
   Genes: YALI0D13596g

1056. usage_prot_Q6C985
   => prot_Q6C985  (cytoplasm)
   Genes: YALI0D13112g

1057. usage_prot_Q6C9B1
   => prot_Q6C9B1  (cytoplasm)
   Genes: YALI0D12584g

1058. usage_prot_Q6C9C1
   => prot_Q6C9C1  (cytoplasm)
   Genes: YALI0D12386g

1059. usage_prot_Q6C9D4
   prot_pool => prot_Q6C9D4  (cytoplasm)
   Genes: YALI0D12100g

1060. usage_prot_Q6C9E5
   prot_pool => prot_Q6C9E5  (cytoplasm)
   Genes: YALI0D11836g

1061. usage_prot_Q6C9E6
   => prot_Q6C9E6  (cytoplasm)
   Genes: YALI0D11814g

1062. usage_prot_Q6C9F1
   => prot_Q6C9F1  (cytoplasm)
   Genes: YALI0D11704g

1063. usage_prot_Q6C9F5
   => prot_Q6C9F5  (cytoplasm)
   Genes: YALI0D11616g

1064. usage_prot_Q6C9G6
   => prot_Q6C9G6  (cytoplasm)
   Genes: YALI0D11374g

1065. usage_prot_Q6C9H5
   => prot_Q6C9H5  (cytoplasm)
   Genes: YALI0D11176g

1066. usage_prot_Q6C9H7
   => prot_Q6C9H7  (cytoplasm)
   Genes: YALI0D11110g

1067. usage_prot_Q6C9K0
   => prot_Q6C9K0  (cytoplasm)
   Genes: YALI0D10593g

1068. usage_prot_Q6C9L5
   => prot_Q6C9L5  (cytoplasm)
   Genes: YALI0D10131g

1069. usage_prot_Q6C9M0
   prot_pool => prot_Q6C9M0  (cytoplasm)
   Genes: YALI0D10043g

1070. usage_prot_Q6C9M8
   => prot_Q6C9M8  (cytoplasm)
   Genes: YALI0D09867g

1071. usage_prot_Q6C9P6
   => prot_Q6C9P6  (cytoplasm)
   Genes: YALI0D09361g

1072. usage_prot_Q6C9Q0
   => prot_Q6C9Q0  (cytoplasm)
   Genes: YALI0D09273g

1073. usage_prot_Q6C9Q2
   => prot_Q6C9Q2  (cytoplasm)
   Genes: YALI0D09229g

1074. usage_prot_Q6C9S3
   => prot_Q6C9S3  (cytoplasm)
   Genes: YALI0D08778g

1075. usage_prot_Q6C9S7
   => prot_Q6C9S7  (cytoplasm)
   Genes: YALI0D08690g

1076. usage_prot_Q6C9T5
   => prot_Q6C9T5  (cytoplasm)
   Genes: YALI0D08514g

1077. usage_prot_Q6C9U1
   prot_pool => prot_Q6C9U1  (cytoplasm)
   Genes: YALI0D08382g

1078. usage_prot_Q6C9U9
   => prot_Q6C9U9  (cytoplasm)
   Genes: YALI0D08206g

1079. usage_prot_Q6C9V7
   => prot_Q6C9V7  (cytoplasm)
   Genes: YALI0D07942g

1080. usage_prot_Q6C9X2
   => prot_Q6C9X2  (cytoplasm)
   Genes: YALI0D07634g

1081. usage_prot_Q6C9Y3
   prot_pool => prot_Q6C9Y3  (cytoplasm)
   Genes: YALI0D07392g

1082. usage_prot_Q6C9Y4
   => prot_Q6C9Y4  (cytoplasm)
   Genes: YALI0D07370g

1083. usage_prot_Q6C9Z8
   => prot_Q6C9Z8  (cytoplasm)
   Genes: YALI0D07062g

1084. usage_prot_Q6CA02
   => prot_Q6CA02  (cytoplasm)
   Genes: YALI0D06974g

1085. usage_prot_Q6CA04
   => prot_Q6CA04  (cytoplasm)
   Genes: YALI0D06930g

1086. usage_prot_Q6CA10
   prot_pool => prot_Q6CA10  (cytoplasm)
   Genes: YALI0D06798g

1087. usage_prot_Q6CA24
   => prot_Q6CA24  (cytoplasm)
   Genes: YALI0D06501g

1088. usage_prot_Q6CA28
   => prot_Q6CA28  (cytoplasm)
   Genes: YALI0D06413g

1089. usage_prot_Q6CA32
   => prot_Q6CA32  (cytoplasm)
   Genes: YALI0D06325g

1090. usage_prot_Q6CA33
   => prot_Q6CA33  (cytoplasm)
   Genes: YALI0D06303g

1091. usage_prot_Q6CA34
   prot_pool => prot_Q6CA34  (cytoplasm)
   Genes: YALI0D06281g

1092. usage_prot_Q6CA45
   => prot_Q6CA45  (cytoplasm)
   Genes: YALI0D05995g

1093. usage_prot_Q6CA49
   prot_pool => prot_Q6CA49  (cytoplasm)
   Genes: YALI0D05929g

1094. usage_prot_Q6CA52
   prot_pool => prot_Q6CA52  (cytoplasm)
   Genes: YALI0D05819g

1095. usage_prot_Q6CA53
   => prot_Q6CA53  (cytoplasm)
   Genes: YALI0D05797g

1096. usage_prot_Q6CA61
   => prot_Q6CA61  (cytoplasm)
   Genes: YALI0D05621g

1097. usage_prot_Q6CA97
   => prot_Q6CA97  (cytoplasm)
   Genes: YALI0D04741g

1098. usage_prot_Q6CAB0
   => prot_Q6CAB0  (cytoplasm)
   Genes: YALI0D04378g

1099. usage_prot_Q6CAB6
   => prot_Q6CAB6  (cytoplasm)
   Genes: YALI0D04246g

1100. usage_prot_Q6CAB8
   => prot_Q6CAB8  (cytoplasm)
   Genes: YALI0D04202g

1101. usage_prot_Q6CAC3
   => prot_Q6CAC3  (cytoplasm)
   Genes: YALI0D04092g

1102. usage_prot_Q6CAE1
   prot_pool => prot_Q6CAE1  (cytoplasm)
   Genes: YALI0D03619g

1103. usage_prot_Q6CAE7
   => prot_Q6CAE7  (cytoplasm)
   Genes: YALI0D03480g

1104. usage_prot_Q6CAF2
   prot_pool => prot_Q6CAF2  (cytoplasm)
   Genes: YALI0D03333g

1105. usage_prot_Q6CAF6
   prot_pool => prot_Q6CAF6  (cytoplasm)
   Genes: YALI0D03179g

1106. usage_prot_Q6CAF8
   => prot_Q6CAF8  (cytoplasm)
   Genes: YALI0D03135g

1107. usage_prot_Q6CAG1
   => prot_Q6CAG1  (cytoplasm)
   Genes: YALI0D03069g

1108. usage_prot_Q6CAH9
   => prot_Q6CAH9  (cytoplasm)
   Genes: YALI0D02629g

1109. oxoglutarate/malate exchange (y002132)
   0.00730034 prot_Q6CAH9 [cytoplasm] + (S)-malate [cytoplasm] + 2-oxoglutarate [mitochondrion] => (S)-malate [mitochondrion] + 2-oxoglutarate [cytoplasm]
   Genes: YALI0D02629g
   Evidence: PMID 16844075
   Note: Reaction included due to orthology and bidirectional BLAST with S. cerevisiae gene, added by getModelFromHomology

1110. citrate transport (y001126)
   (S)-malate [mitochondrion] + citrate [cytoplasm] => (S)-malate [cytoplasm] + citrate [mitochondrion]
   Note: Reaction included due to orthology and bidirectional BLAST with S. cerevisiae gene, added by getModelFromHomology

1111. citrate transport (reversible) (y001126_REV)
   (S)-malate [cytoplasm] + citrate [mitochondrion] => (S)-malate [mitochondrion] + citrate [cytoplasm]
   Note: Reaction included due to orthology and bidirectional BLAST with S. cerevisiae gene, added by getModelFromHomology

1112. AKG transporter, mitochonrial (reversible) (y001112_REV)
   2-oxoglutarate [mitochondrion] + citrate [cytoplasm] => 2-oxoglutarate [cytoplasm] + citrate [mitochondrion]
   Evidence: PMID 20371607
   Note: Reaction included due to orthology and bidirectional BLAST with S. cerevisiae gene, added by getModelFromHomology

1113. 2-oxoadipate and 2-oxoglutarate transport (y001099)
   2-oxoadipic acid [mitochondrion] + 2-oxoglutarate [cytoplasm] => 2-oxoadipic acid [cytoplasm] + 2-oxoglutarate [mitochondrion]
   Evidence: PMID 16844075, 11013234
   Note: Reaction included due to orthology and bidirectional BLAST with S. cerevisiae gene, added by getModelFromHomology

1114. 2-oxoadipate and 2-oxoglutarate transport (reversible) (y001099_REV)
   2-oxoadipic acid [cytoplasm] + 2-oxoglutarate [mitochondrion] => 2-oxoadipic acid [mitochondrion] + 2-oxoglutarate [cytoplasm]
   Evidence: PMID 16844075, 11013234
   Note: Reaction included due to orthology and bidirectional BLAST with S. cerevisiae gene, added by getModelFromHomology

1115. AKG transporter, mitochonrial (y001112)
   2-oxoglutarate [cytoplasm] + citrate [mitochondrion] => 2-oxoglutarate [mitochondrion] + citrate [cytoplasm]
   Evidence: PMID 20371607
   Note: Reaction included due to orthology and bidirectional BLAST with S. cerevisiae gene, added by getModelFromHomology

1116. citrate transport (y001127)
   citrate [cytoplasm] + phosphoenolpyruvate [mitochondrion] => citrate [mitochondrion] + phosphoenolpyruvate [cytoplasm]
   Note: Reaction included due to orthology and bidirectional BLAST with S. cerevisiae gene, added by getModelFromHomology

1117. citrate transport (reversible) (y001127_REV)
   citrate [mitochondrion] + phosphoenolpyruvate [cytoplasm] => citrate [cytoplasm] + phosphoenolpyruvate [mitochondrion]
   Note: Reaction included due to orthology and bidirectional BLAST with S. cerevisiae gene, added by getModelFromHomology

1118. citrate transport (y001128)
   citrate [cytoplasm] + isocitrate [mitochondrion] => citrate [mitochondrion] + isocitrate [cytoplasm]
   Note: Reaction included due to orthology and bidirectional BLAST with S. cerevisiae gene, added by getModelFromHomology

1119. citrate transport (reversible) (y001128_REV)
   citrate [mitochondrion] + isocitrate [cytoplasm] => citrate [cytoplasm] + isocitrate [mitochondrion]
   Note: Reaction included due to orthology and bidirectional BLAST with S. cerevisiae gene, added by getModelFromHomology

1120. citrate transport (reversible) (y001686_REV)
   citrate [cytoplasm] => citrate [extracellular]
   Note: Modeling reaction required for intercellular transport, gene unknown

1121. citrate transport (y001686)
   citrate [extracellular] => citrate [cytoplasm]
   Note: Modeling reaction required for intercellular transport, gene unknown

1122. 2-oxoglutarate transport (y001587)
   2-oxoglutarate [cytoplasm] => 2-oxoglutarate [nucleus]
   Note: Modeling reaction required for intercellular transport, gene unknown

1123. 2-oxoglutarate transport (reversible) (y001587_REV)
   2-oxoglutarate [nucleus] => 2-oxoglutarate [cytoplasm]
   Note: Modeling reaction required for intercellular transport, gene unknown

1124. 2-oxoglutarate transport (reversible) (y001588_REV)
   2-oxoglutarate [cytoplasm] => 2-oxoglutarate [extracellular]
   Note: Modeling reaction required for intercellular transport, gene unknown

1125. 2-oxoglutarate transport (y001588)
   2-oxoglutarate [extracellular] => 2-oxoglutarate [cytoplasm]
   Note: Modeling reaction required for intercellular transport, gene unknown

1126. AKG transporter, peroxisome (y001647)
   2-oxoglutarate [cytoplasm] => 2-oxoglutarate [peroxisome]
   Note: Modeling reaction required for intercellular transport, gene unknown

1127. AKG transporter, peroxisome (reversible) (y001647_REV)
   2-oxoglutarate [peroxisome] => 2-oxoglutarate [cytoplasm]
   Note: Modeling reaction required for intercellular transport, gene unknown

1128. alpha-ketoglutarate/malate transporter (y001652)
   (S)-malate [extracellular] + 2-oxoglutarate [cytoplasm] => (S)-malate [cytoplasm] + 2-oxoglutarate [extracellular]
   Note: Modeling reaction required for intercellular transport, gene unknown

1129. malate transport (y001226)
   (S)-malate [cytoplasm] + phosphate [mitochondrion] => (S)-malate [mitochondrion] + phosphate [cytoplasm]
   Note: Reaction included due to orthology and bidirectional BLAST with S. cerevisiae gene, added by getModelFromHomology

1130. alpha-ketoglutarate/malate transporter (reversible) (y001652_REV)
   (S)-malate [cytoplasm] + 2-oxoglutarate [extracellular] => (S)-malate [extracellular] + 2-oxoglutarate [cytoplasm]
   Note: Modeling reaction required for intercellular transport, gene unknown

1131. L-malate transport (y001901)
   (S)-malate [extracellular] => (S)-malate [cytoplasm]
   Note: Modeling reaction required for intercellular transport, gene unknown

1132. L-malate transport (reversible) (y001901_REV)
   (S)-malate [cytoplasm] => (S)-malate [extracellular]
   Note: Modeling reaction required for intercellular transport, gene unknown

1133. malate/oxaloacetate shuttle (reversible) (y001930_REV)
   (S)-malate [cytoplasm] + oxaloacetate [peroxisome] => (S)-malate [peroxisome] + oxaloacetate [cytoplasm]
   Note: Modeling reaction required for intercellular transport, gene unknown

1134. malate/oxaloacetate shuttle (y001930)
   (S)-malate [peroxisome] + oxaloacetate [cytoplasm] => (S)-malate [cytoplasm] + oxaloacetate [peroxisome]
   Note: Modeling reaction required for intercellular transport, gene unknown

1135. oxaloacetate transport (y001239)
   H+ [cytoplasm] + oxaloacetate [cytoplasm] => H+ [mitochondrion] + oxaloacetate [mitochondrion]
   Note: Reaction included due to orthology and bidirectional BLAST with S. cerevisiae gene, added by getModelFromHomology

1136. oxaloacetate transport (y001988)
   oxaloacetate [cytoplasm] => oxaloacetate [extracellular]
   Note: Modeling reaction required for intercellular transport, gene unknown

1137. oxaloacetate transport (reversible) (y001988_REV)
   oxaloacetate [extracellular] => oxaloacetate [cytoplasm]
   Note: Modeling reaction required for intercellular transport, gene unknown

1138. usage_prot_Q6CAI4
   => prot_Q6CAI4  (cytoplasm)
   Genes: YALI0D02497g

1139. usage_prot_Q6CAJ1
   => prot_Q6CAJ1  (cytoplasm)
   Genes: YALI0D02321g

1140. usage_prot_Q6CAJ7
   => prot_Q6CAJ7  (cytoplasm)
   Genes: YALI0D02167g

1141. usage_prot_Q6CAL6
   => prot_Q6CAL6  (cytoplasm)
   Genes: YALI0D01694g

1142. usage_prot_Q6CAN2
   => prot_Q6CAN2  (cytoplasm)
   Genes: YALI0D01309g

1143. usage_prot_Q6CAN4
   => prot_Q6CAN4  (cytoplasm)
   Genes: YALI0D01265g

1144. usage_prot_Q6CAP2
   => prot_Q6CAP2  (cytoplasm)
   Genes: YALI0D01089g

1145. usage_prot_Q6CAR4
   => prot_Q6CAR4  (cytoplasm)
   Genes: YALI0D00605g

1146. usage_prot_Q6CAR5
   => prot_Q6CAR5  (cytoplasm)
   Genes: YALI0D00583g